One subsystem of ReconX (opencobra/cobratoolbox), a genome-scale metabolic model of an organism or community that the file does not name: 11 reactions and 31 genes.

reaction | equation | compartment | EC | gene rule | PMID
HISD | L-histidine → ammonium + trans-urocanate | cytosol | 4.3.1.3 | '3034.1' | 8530107
Urocanase | H2O + trans-urocanate → 4-Imidazolone-5-propanoate | cytosol | 4.2.1.49 | '131669.1' | 15313616
Imidazolonepropionase | H2O + 4-Imidazolone-5-propanoate → H+ + N-formimidoyl-L-glutamate(2-) | cytosol | 3.5.2.7 | '' | -
Formimidoyltransferase cyclodeaminase | H+ + 5,6,7,8-Tetrahydrofolate + N-formimidoyl-L-glutamate(2-) → L-glutamate(1-) + 5-Formiminotetrahydrofolate | cytosol | 2.1.2.5 | '(10841.1) or (10841.2)' | 12815595
Histidine decarboxylase | H+ + L-histidine → CO2 + Histamine | cytosol | 4.1.1.28 | '(1644.1) or (3067.1)' | 14466899
HISTASE | H2O + dioxygen + Histamine → hydrogen peroxide + ammonium + imidazole-4-acetaldehyde | cytosol | 1.4.3.6 | '(26.1) or (314.1) or (314.2)' | 10344773, 15035803, 8920635, 9653080
Imidazole acetaldeyde dehydrogenase | H2O + NAD+ + imidazole-4-acetaldehyde → 2 H+ + NADH + Imidazole-4-acetate | cytosol | 1.2.1.3 | '(216.1) or (8854.1) or (224.1) or (8854.2) or (223.1) or (501.1) or (8854.3)' | 2071588
S-Adenosyl-L-methionine:histamine N-tele-methyltransferase | S-adenosyl-L-methionine + Histamine → H+ + S-adenosyl-L-homocysteine + N-Methylhistamine | cytosol | 2.1.1.8 | '3176.1' | 7943261
N-Methylhistamine:oxygen oxidoreductase (deaminating) | H2O + dioxygen + N-Methylhistamine → hydrogen peroxide + ammonium + 1-methylimidazole-4-acetaldehyde | cytosol | 1.4.3.4 | '314.1 or 314.2 or 8639.1 or 26.1' | 12072962, 15035803, 8920635, 9653080
3-Methylimidazole acetaldehyde:NAD+ oxidoreductase | H2O + NAD+ + 1-methylimidazole-4-acetaldehyde → 2 H+ + NADH + 3-Methylimidazoleacetic acid | cytosol | 1.2.1.5 | '(218.1) or (221.1) or (4129.1) or (222.1) or (220.1)' | 10344773
Imidazole acetaldeyde dehydrogenase (mito) | H2O + NAD+ + imidazole-4-acetaldehyde → 2 H+ + NADH + Imidazole-4-acetate | mitochondrion | 1.5.1.12 | '(219.1) or (8659.1) or (217.1) or (8659.2)' | 2071588

Subsystem: Histidine Metabolism